PneurophiliaMK1 (maureencarey/paradigm): Propanoate metabolism
Organism: an organism or community that the file does not name
3 reactions and 2 genes.
The model file names no subsystems; reactions are grouped by the subsystem or pathway that their identifiers have in BiGG, VMH, KEGG or MetaCyc, so a group may be only a fragment of its pathway.

1. Acetyl-CoA synthase (propionate), EC 6.2.1.17
   ATP + Coenzyme A + Propionate (n-C3:0) => AMP + Propanoyl-CoA + Diphosphate  (cytoplasm)
   Genes: M153_236710001-t31_1-p1
   MetaNetX MNXR95222

2. Propionyl-CoA carboxylase, EC 6.4.1.3
   ATP + Bicarbonate + Propanoyl-CoA => ADP + H+ + (S)-Methylmalonyl-CoA + Phosphate  (cytoplasm)
   Genes: M153_44890001475-t31_1-p1
   Rhea 23723, 23721; KEGG R01859; MetaNetX MNXR103100

3. Propanoate:CoA ligase (AMP-forming), chloroplast, EC 6.2.1.17
   ATP + Coenzyme A + Propionate (n-C3:0) => AMP + H+ + Propanoyl-CoA + Diphosphate  (cytoplasm)
   Genes: M153_236710001-t31_1-p1
   MetaNetX MNXR95222

Genes: M153_236710001-t31_1-p1, M153_44890001475-t31_1-p1